# 2-Oxocarboxylic acid metabolism - Enterobacter sp. DSM 30060
KEGG pathway ens01210
Organism: Enterobacter sp. DSM 30060 (Prokaryotes > Bacteria > Enterobacteria > Enterobacter)
Projected from a reference pathway through KEGG orthologs, so not all of it need apply to this organism.
Class: Pathway map

2-Oxocarboxylic acids, also called 2-oxo acids and alpha-keto acids, are the most elementary set of metabolites that includes pyruvate (2-oxopropanoate), 2-oxobutanoate, oxaloacetate (2-oxosuccinate) and 2-oxoglutarate. This diagram illustrates the architecture of chain extension and modification reaction modules for 2-oxocarboxylic acids. The chain extension module RM001 is a tricarboxylic pathway where acetyl-CoA derived carbon is used to extend the chain length by one. The chain modification modules RM002 (including RM032) and RM033, together with a reductive amination step (RC00006 or RC00036), generate basic and branched-chain amino acids, respectively. The modification module RM030 is used in the biosynthesis of glucosinolates, a class of plant secondary metabolites, for conversion to oxime followed by addition of thio-glucose moiety. Furthermore, the chain extension from 2-oxoadipate to 2-oxosuberate is followed by coenzyme B biosynthesis in methonogenic archaea.

## Valine/isoleucine biosynthesis, pyruvate => valine / 2-oxobutanoate => isoleucine (module M00019, complete in this genome)
1. Pyruvate => (S)-2-Acetolactate. (S)-2-Acetolactate + CO2 <=> 2 Pyruvate (R00226, EC 2.2.1.6). Catalysed by acetolactate synthase I/II/III large subunit: HWQ15_04015, HWQ15_07380, ilvB (HWQ15_08345), ilvI (HWQ15_12030), alsS (HWQ15_14160); acetolactate synthase I/III small subunit: ilvN (HWQ15_08350), ilvN (HWQ15_12035); acetolactate synthase II small subunit: ilvM (HWQ15_07375).
2. (S)-2-Acetolactate <=> 3-Hydroxy-3-methyl-2-oxobutanoic acid (R05071, EC 1.1.1.86). Catalysed by ketol-acid reductoisomerase: ilvC (HWQ15_07350).
3. 3-Hydroxy-3-methyl-2-oxobutanoic acid => (R)-2,3-Dihydroxy-3-methylbutanoate. (R)-2,3-Dihydroxy-3-methylbutanoate + NADP+ <=> 3-Hydroxy-3-methyl-2-oxobutanoic acid + NADPH + H+ (R04440, EC 1.1.1.86). Catalysed by ketol-acid reductoisomerase: ilvC.
* Alternative to steps 2-3: (S)-2-Acetolactate => (R)-2,3-Dihydroxy-3-methylbutanoate. (R)-2,3-Dihydroxy-3-methylbutanoate + NADP+ <=> (S)-2-Acetolactate + NADPH + H+ (R04439, EC 1.1.1.86). Catalysed by ketol-acid reductoisomerase: ilvC.
4. (R)-2,3-Dihydroxy-3-methylbutanoate => 3-Methyl-2-oxobutanoic acid. (R)-2,3-Dihydroxy-3-methylbutanoate <=> 3-Methyl-2-oxobutanoic acid + H2O (R04441, EC 4.2.1.9). Catalysed by dihydroxy-acid dehydratase: ilvD (HWQ15_07365).
5. 3-Methyl-2-oxobutanoic acid <=> L-Valine. L-Valine + 2-Oxoglutarate <=> 3-Methyl-2-oxobutanoic acid + L-Glutamate (R01214, EC 2.6.1.42). Catalysed by branched-chain amino acid aminotransferase: ilvE (HWQ15_07370).
6. New starting compound: 2-Oxobutanoate => (S)-2-Aceto-2-hydroxybutanoate. Pyruvate + 2-Oxobutanoate <=> (S)-2-Aceto-2-hydroxybutanoate + CO2 (R08648, EC 2.2.1.6). Catalysed by acetolactate synthase I/II/III large subunit: HWQ15_04015, HWQ15_07380, ilvB, ilvI, alsS; acetolactate synthase I/III small subunit: ilvN; acetolactate synthase II small subunit: ilvM.
7. (S)-2-Aceto-2-hydroxybutanoate <=> (R)-3-Hydroxy-3-methyl-2-oxopentanoate (R05069, EC 1.1.1.86). Catalysed by ketol-acid reductoisomerase: ilvC.
8. (R)-3-Hydroxy-3-methyl-2-oxopentanoate => (R)-2,3-Dihydroxy-3-methylpentanoate. (R)-2,3-Dihydroxy-3-methylpentanoate + NADP+ <=> (R)-3-Hydroxy-3-methyl-2-oxopentanoate + NADPH + H+ (R05068, EC 1.1.1.86). Catalysed by ketol-acid reductoisomerase: ilvC.
9. (R)-2,3-Dihydroxy-3-methylpentanoate => (S)-3-Methyl-2-oxopentanoic acid. (R)-2,3-Dihydroxy-3-methylpentanoate <=> (S)-3-Methyl-2-oxopentanoic acid + H2O (R05070, EC 4.2.1.9). Catalysed by dihydroxy-acid dehydratase: ilvD.
10. (S)-3-Methyl-2-oxopentanoic acid <=> L-Isoleucine. L-Isoleucine + 2-Oxoglutarate <=> (S)-3-Methyl-2-oxopentanoic acid + L-Glutamate (R02199, EC 2.6.1.42). Catalysed by branched-chain amino acid aminotransferase: ilvE.

## Citrate cycle, first carbon oxidation, oxaloacetate => 2-oxoglutarate (module M00010, complete in this genome)
1. Oxaloacetate + Acetyl-CoA => Citrate. Citrate + CoA <=> Acetyl-CoA + H2O + Oxaloacetate (R00351, EC 2.3.3.1). Catalysed by citrate synthase: HWQ15_14845.
2. Citrate => Isocitrate. Citrate <=> cis-Aconitate + H2O (R01325, EC 4.2.1.3). Catalysed by aconitate hydratase 2 / 2-methylisocitrate dehydratase: acnB (HWQ15_12235); aconitate hydratase A / 2-methylisocitrate dehydratase: acnA (HWQ15_20855). Then: Isocitrate <=> cis-Aconitate + H2O (R01900, EC 4.2.1.3). Catalysed by aconitate hydratase 2 / 2-methylisocitrate dehydratase: acnB; aconitate hydratase A / 2-methylisocitrate dehydratase: acnA. Alternatively: Citrate <=> Isocitrate (R01324, EC 4.2.1.3). Catalysed by aconitate hydratase 2 / 2-methylisocitrate dehydratase: acnB; aconitate hydratase A / 2-methylisocitrate dehydratase: acnA.
3. Isocitrate => 2-Oxoglutarate. Isocitrate + NADP+ <=> Oxalosuccinate + NADPH + H+ (R01899, EC 1.1.1.42). Catalysed by isocitrate dehydrogenase: icd (HWQ15_16935). Then: Oxalosuccinate <=> 2-Oxoglutarate + CO2 (R00268, EC 1.1.1.42). Catalysed by isocitrate dehydrogenase: icd. Alternatively: Isocitrate + NADP+ <=> 2-Oxoglutarate + CO2 + NADPH + H+ (R00267, EC 1.1.1.42). Catalysed by isocitrate dehydrogenase: icd.

## Ornithine biosynthesis, glutamate => ornithine (module M00028, complete in this genome)
1. L-Glutamate => N-Acetyl-L-glutamate. Acetyl-CoA + L-Glutamate <=> CoA + N-Acetyl-L-glutamate (R00259, EC 2.3.1.1). Catalysed by amino-acid N-acetyltransferase: argA (HWQ15_03465).
2. N-Acetyl-L-glutamate => N-Acetyl-L-glutamate 5-phosphate. ATP + N-Acetyl-L-glutamate <=> ADP + N-Acetyl-L-glutamate 5-phosphate (R02649, EC 2.7.2.8). Catalysed by acetylglutamate kinase: argB (HWQ15_07480).
3. N-Acetyl-L-glutamate 5-phosphate => N-Acetyl-L-glutamate 5-semialdehyde. N-Acetyl-L-glutamate 5-semialdehyde + Orthophosphate + NADP+ <=> N-Acetyl-L-glutamate 5-phosphate + NADPH + H+ (R03443, EC 1.2.1.38). Catalysed by N-acetyl-gamma-glutamyl-phosphate reductase: argC (HWQ15_07485).
4. N-Acetyl-L-glutamate 5-semialdehyde => N-Acetylornithine. N-Acetylornithine + 2-Oxoglutarate <=> N-Acetyl-L-glutamate 5-semialdehyde + L-Glutamate (R02283, EC 2.6.1.11). Catalysed by acetylornithine/N-succinyldiaminopimelate aminotransferase: HWQ15_06160.
5. N-Acetylornithine => L-Ornithine. N-Acetylornithine + H2O <=> Acetate + L-Ornithine (R00669, EC 3.5.1.16). Catalysed by acetylornithine deacetylase: argE (HWQ15_07490).

## Leucine biosynthesis, 2-oxoisovalerate => 2-oxoisocaproate (module M00432, complete in this genome)
1. 3-Methyl-2-oxobutanoic acid + Acetyl-CoA => alpha-Isopropylmalate. alpha-Isopropylmalate + CoA <=> Acetyl-CoA + 3-Methyl-2-oxobutanoic acid + H2O (R01213, EC 2.3.3.13). Catalysed by 2-isopropylmalate synthase: leuA (HWQ15_12015).
2. alpha-Isopropylmalate => (2R,3S)-3-Isopropylmalate. alpha-Isopropylmalate <=> 2-Isopropylmaleate + H2O (R03968, EC 4.2.1.33). Catalysed by 3-isopropylmalate/(R)-2-methylmalate dehydratase large subunit: leuC (HWQ15_12005); 3-isopropylmalate/(R)-2-methylmalate dehydratase small subunit: leuD (HWQ15_12000). Then: (2R,3S)-3-Isopropylmalate <=> 2-Isopropylmaleate + H2O (R04001, EC 4.2.1.33). Catalysed by 3-isopropylmalate/(R)-2-methylmalate dehydratase large subunit: leuC; 3-isopropylmalate/(R)-2-methylmalate dehydratase small subunit: leuD.
3. (2R,3S)-3-Isopropylmalate => 4-Methyl-2-oxopentanoate. (2R,3S)-3-Isopropylmalate + NAD+ <=> (2S)-2-Isopropyl-3-oxosuccinate + NADH + H+ (R04426, EC 1.1.1.85). Catalysed by 3-isopropylmalate dehydrogenase: leuB (HWQ15_12010). Then: 4-Methyl-2-oxopentanoate + CO2 <=> (2S)-2-Isopropyl-3-oxosuccinate (R01652). Non-enzymatic.

## Pyruvate oxidation, pyruvate => acetyl-CoA (module M00307, complete in this genome)
1. Pyruvate + Thiamin diphosphate => 2-(alpha-Hydroxyethyl)thiamine diphosphate. Pyruvate + Thiamin diphosphate <=> 2-(alpha-Hydroxyethyl)thiamine diphosphate + CO2 (R00014, EC 1.2.4.1, 2.2.1.6). Catalysed by pyruvate dehydrogenase E1 component: aceE (HWQ15_12210); acetolactate synthase I/II/III large subunit: HWQ15_04015, HWQ15_07380, ilvB, ilvI, alsS; acetolactate synthase I/III small subunit: ilvN; acetolactate synthase II small subunit: ilvM.
2. 2-(alpha-Hydroxyethyl)thiamine diphosphate + Enzyme N6-(lipoyl)lysine <=> [Dihydrolipoyllysine-residue acetyltransferase] S-acetyldihydrolipoyllysine + Thiamin diphosphate (R03270, EC 1.2.4.1). Catalysed by pyruvate dehydrogenase E1 component: aceE.
3. [Dihydrolipoyllysine-residue acetyltransferase] S-acetyldihydrolipoyllysine => Acetyl-CoA + Enzyme N6-(dihydrolipoyl)lysine. Acetyl-CoA + Enzyme N6-(dihydrolipoyl)lysine <=> CoA + [Dihydrolipoyllysine-residue acetyltransferase] S-acetyldihydrolipoyllysine (R02569, EC 2.3.1.12). Catalysed by pyruvate dehydrogenase E2 component (dihydrolipoyllysine-residue acetyltransferase): aceF (HWQ15_12215).
* Alternative to steps 1-3: Pyruvate => Acetyl-CoA. Pyruvate + CoA + NAD+ <=> Acetyl-CoA + CO2 + NADH + H+ (R00209, EC 1.2.1.104). Catalysed by pyruvate dehydrogenase E1 component: aceE; dihydrolipoyl dehydrogenase: lpdA (HWQ15_12220); pyruvate dehydrogenase E2 component (dihydrolipoyllysine-residue acetyltransferase): aceF. Alternatively: 2 Reduced ferredoxin + Acetyl-CoA + CO2 + 2 H+ <=> 2 Oxidized ferredoxin + Pyruvate + CoA (R01196, EC 1.2.7.1). Catalysed by pyruvate-ferredoxin/flavodoxin oxidoreductase: nifJ (HWQ15_20170). Alternatively: Pyruvate + CoA + Oxidized flavodoxin <=> Acetyl-CoA + CO2 + Reduced flavodoxin (R10866, EC 1.2.8.1). Catalysed by pyruvate-ferredoxin/flavodoxin oxidoreductase: nifJ.
4. Enzyme N6-(dihydrolipoyl)lysine => Enzyme N6-(lipoyl)lysine. Enzyme N6-(dihydrolipoyl)lysine + NAD+ <=> Enzyme N6-(lipoyl)lysine + NADH + H+ (R07618, EC 1.8.1.4). Catalysed by dihydrolipoyl dehydrogenase: lpdA.

## Ectoine biosynthesis, aspartate => ectoine (module M00033, partly present)
1. L-Aspartate => 4-Phospho-L-aspartate. ATP + L-Aspartate <=> ADP + 4-Phospho-L-aspartate (R00480, EC 2.7.2.4). Catalysed by aspartate kinase: lysC (HWQ15_09755).
2. 4-Phospho-L-aspartate => L-Aspartate 4-semialdehyde. L-Aspartate 4-semialdehyde + Orthophosphate + NADP+ <=> 4-Phospho-L-aspartate + NADPH + H+ (R02291, EC 1.2.1.11). Catalysed by aspartate-semialdehyde dehydrogenase: asd (HWQ15_06420).
3. L-Aspartate 4-semialdehyde => L-2,4-Diaminobutanoate. L-Glutamate + L-Aspartate 4-semialdehyde <=> 2-Oxoglutarate + L-2,4-Diaminobutanoate (R06977, EC 2.6.1.76). Catalysed by diaminobutyrate-2-oxoglutarate transaminase: HWQ15_00255.
4. L-2,4-Diaminobutanoate => N(gamma)-Acetyldiaminobutyrate. Reaction R06978. No gene is listed for this step.
5. N(gamma)-Acetyldiaminobutyrate => Ectoine. Reaction R06979. No gene is listed for this step.

## Isoleucine biosynthesis, pyruvate => 2-oxobutanoate (module M00535, partly present)
1. Pyruvate => (R)-2-Methylmalate. Reaction R07399. No gene is listed for this step.
2. (R)-2-Methylmalate => 2-Methylmaleate. (R)-2-Methylmalate <=> 2-Methylmaleate + H2O (R03896, EC 4.2.1.35). Catalysed by 3-isopropylmalate/(R)-2-methylmalate dehydratase large subunit: leuC; 3-isopropylmalate/(R)-2-methylmalate dehydratase small subunit: leuD.
3. 2-Methylmaleate => D-erythro-3-Methylmalate. 2-Methylmaleate + H2O <=> D-erythro-3-Methylmalate (R03898, EC 4.2.1.35). Catalysed by 3-isopropylmalate/(R)-2-methylmalate dehydratase large subunit: leuC; 3-isopropylmalate/(R)-2-methylmalate dehydratase small subunit: leuD.
4. D-erythro-3-Methylmalate => 2-Oxobutanoate. 2-Oxobutanoate + CO2 + NADH + H+ <=> D-erythro-3-Methylmalate + NAD+ (R00994, EC 1.1.1.85). Catalysed by 3-isopropylmalate dehydrogenase: leuB.

## Further reactions
* 2-Oxoglutarate <=> L-Glutamate. L-Alanine + 2-Oxoglutarate <=> Pyruvate + L-Glutamate (R00258, EC 2.6.1.2). Catalysed by alanine-synthesizing transaminase: alaA (HWQ15_00875).
* Links 2-Oxoglutarate + L-Phenylalanine and L-Glutamate + Phenylpyruvate. L-Phenylalanine + 2-Oxoglutarate <=> Phenylpyruvate + L-Glutamate (R00694, EC 2.6.1.1). Catalysed by aspartate aminotransferase: HWQ15_16025.
* Links 2-Oxoglutarate + L-Tyrosine and L-Glutamate + 3-(4-Hydroxyphenyl)pyruvate. L-Tyrosine + 2-Oxoglutarate <=> 3-(4-Hydroxyphenyl)pyruvate + L-Glutamate (R00734, EC 2.6.1.1). Catalysed by aspartate aminotransferase: HWQ15_16025.
* 2-Oxoglutarate => Succinyl-CoA. 2-Oxoglutarate + CoA + NAD+ <=> Succinyl-CoA + CO2 + NADH + H+ (R08549, EC 1.2.1.105). Catalysed by 2-oxoglutarate dehydrogenase E1 component: sucA (HWQ15_14870); dihydrolipoyl dehydrogenase: lpdA; 2-oxoglutarate dehydrogenase E2 component (dihydrolipoamide succinyltransferase): odhB (HWQ15_14875).
* 2-Oxoadipate => Glutaryl-CoA. 2-Oxoadipate + CoA + NAD+ <=> Glutaryl-CoA + CO2 + NADH + H+ (R01933, EC 1.2.1.-). Catalysed by dihydrolipoyl dehydrogenase: lpdA; 2-oxoglutarate dehydrogenase E2 component (dihydrolipoamide succinyltransferase): odhB.
* 2-Oxoadipate <=> L-2-Aminoadipate. L-2-Aminoadipate + 2-Oxoglutarate <=> 2-Oxoadipate + L-Glutamate (R01939, EC 2.6.1.39). Catalysed by 2-aminoadipate transaminase: HWQ15_02720.
* (S)-2-Acetolactate => (R)-Acetoin. (S)-2-Acetolactate <=> (R)-Acetoin + CO2 (R02948, EC 4.1.1.5). Catalysed by acetolactate decarboxylase: budA (HWQ15_14155).
* 3-Methyl-2-oxobutanoic acid => 2-Methylpropanoyl-CoA. 3-Methyl-2-oxobutanoic acid + CoA + NAD+ <=> 2-Methylpropanoyl-CoA + CO2 + NADH + H+ (R01210, EC 1.2.1.25). Catalysed by dihydrolipoyl dehydrogenase: lpdA.
* 2-Oxobutanoate <=> (S)-2-Aminobutanoate. (S)-2-Aminobutanoate + 2-Oxoglutarate <=> 2-Oxobutanoate + L-Glutamate (R10991, EC 2.6.1.42). Catalysed by branched-chain amino acid aminotransferase: ilvE.
* (S)-3-Methyl-2-oxopentanoic acid => (S)-2-Methylbutanoyl-CoA. (S)-3-Methyl-2-oxopentanoic acid + CoA + NAD+ <=> (S)-2-Methylbutanoyl-CoA + CO2 + NADH + H+ (R03171, EC 1.2.1.25). Catalysed by dihydrolipoyl dehydrogenase: lpdA.
* Oxaloacetate <=> L-Aspartate. L-Aspartate + 2-Oxoglutarate <=> Oxaloacetate + L-Glutamate (R00355, EC 2.6.1.1). Catalysed by aspartate aminotransferase: HWQ15_16025.
* alpha-Isopropylmalate => (2R,3S)-3-Isopropylmalate. (2R,3S)-3-Isopropylmalate <=> alpha-Isopropylmalate (R10170, EC 4.2.1.33). Catalysed by 3-isopropylmalate/(R)-2-methylmalate dehydratase large subunit: leuC; 3-isopropylmalate/(R)-2-methylmalate dehydratase small subunit: leuD.
* (2R,3S)-3-Isopropylmalate => 4-Methyl-2-oxopentanoate. (2R,3S)-3-Isopropylmalate + NAD+ <=> 4-Methyl-2-oxopentanoate + CO2 + NADH + H+ (R10052, EC 1.1.1.85). Catalysed by 3-isopropylmalate dehydrogenase: leuB.
* 4-Methyl-2-oxopentanoate <=> L-Leucine. L-Leucine + 2-Oxoglutarate <=> 4-Methyl-2-oxopentanoate + L-Glutamate (R01090, EC 2.6.1.42). Catalysed by branched-chain amino acid aminotransferase: ilvE.
* 4-Methyl-2-oxopentanoate => 3-Methylbutanoyl-CoA. 4-Methyl-2-oxopentanoate + CoA + NAD+ <=> 3-Methylbutanoyl-CoA + CO2 + NADH + H+ (R01651, EC 1.2.1.25). Catalysed by dihydrolipoyl dehydrogenase: lpdA.
* L-Alanine <=> Pyruvate. L-Alanine + Glyoxylate <=> Pyruvate + Glycine (R00369, EC 2.6.1.-). Catalysed by 2-aminoadipate transaminase: HWQ15_02720.
* 2-(2'-Methylthio)ethylmalic acid <=> 3-(2'-Methylthio)ethylmalic acid (R08620, EC 4.2.1.170). Catalysed by 3-isopropylmalate/(R)-2-methylmalate dehydratase large subunit: leuC.
* Links 2-Oxo-5-methylthiopentanoic acid and Homomethionine. 2-Oxo-5-methylthiopentanoic acid + L-Amino acid <=> Homomethionine + 2-Oxo acid (R08622, EC 2.6.1.-). Catalysed by branched-chain amino acid aminotransferase: ilvE.
* 2-(3'-Methylthio)propylmalic acid <=> 3-(3'-Methylthio)propylmalic acid (R08624, EC 4.2.1.170). Catalysed by 3-isopropylmalate/(R)-2-methylmalate dehydratase large subunit: leuC.
* Links 2-Oxo-6-methylthiohexanoic acid and Dihomomethionine. 2-Oxo-6-methylthiohexanoic acid + L-Amino acid <=> Dihomomethionine + 2-Oxo acid (R08626, EC 2.6.1.-). Catalysed by branched-chain amino acid aminotransferase: ilvE.
* 2-(4'-Methylthio)butylmalic acid <=> 3-(4'-Methylthio)butylmalic acid (R08628, EC 4.2.1.170). Catalysed by 3-isopropylmalate/(R)-2-methylmalate dehydratase large subunit: leuC.
* 2-(5'-Methylthio)pentylmalic acid <=> 3-(5'-Methylthio)pentylmalic acid (R08634, EC 4.2.1.170). Catalysed by 3-isopropylmalate/(R)-2-methylmalate dehydratase large subunit: leuC.
* 2-(6'-Methylthio)hexylmalic acid <=> 3-(6'-Methylthio)hexylmalic acid (R08641, EC 4.2.1.170). Catalysed by 3-isopropylmalate/(R)-2-methylmalate dehydratase large subunit: leuC.
* 2-(7'-Methylthio)heptylmalic acid <=> 3-(7'-Methylthio)heptylmalic acid (R08645, EC 4.2.1.170). Catalysed by 3-isopropylmalate/(R)-2-methylmalate dehydratase large subunit: leuC.

## Modules complete in this genome
* Valine/isoleucine biosynthesis, pyruvate => valine / 2-oxobutanoate => isoleucine (M00019)
* Ornithine biosynthesis, glutamate => ornithine (M00028)
* Citrate cycle, first carbon oxidation, oxaloacetate => 2-oxoglutarate (M00010)
* Citrate cycle, second carbon oxidation, 2-oxoglutarate => oxaloacetate (M00011)
* Leucine biosynthesis, 2-oxoisovalerate => 2-oxoisocaproate (M00432)
* Pyruvate oxidation, pyruvate => acetyl-CoA (M00307)

## Related pathways
* Citrate cycle (TCA cycle); Arginine biosynthesis; Alanine, aspartate and glutamate metabolism; Glycine, serine and threonine metabolism; Cysteine and methionine metabolism; Valine, leucine and isoleucine biosynthesis; Lysine biosynthesis; Lysine degradation; Pyruvate metabolism; Propanoate metabolism; Methane metabolism
